D-Alanine metabolism in Megamonas funiformis
Subsystem of 437897.0 (lanl/friendlyNets), a genome-scale metabolic model of Megamonas funiformis. It holds 3 reactions and 3 genes.
The model file names no subsystems; reactions are grouped by the subsystem or pathway that their identifiers have in BiGG, VMH, KEGG or MetaCyc, so a group may be only a fragment of its pathway.

reaction | equation | compartment | EC | gene rule | PMID
alanine racemase | L-Alanine <-> D-Alanine | cytosol | 5.1.1.1 | QIB60959.1 | -
D-Alanine:2-oxoglutarate aminotransferase | D-Alanine + 2-Oxoglutarate <-> D-Glutamate + Pyruvate | cytosol | 2.6.1.21 | QIB60386.1 | -
D-AlanineD-Alanine ligase (ADP-forming) | ATP + 2 D-Alanine -> ADP + Phosphate + H+ + Ala-Ala | cytosol | 6.3.2.4 | QIB59634.1 | -